A KEGG organism pathway
Organism: Glutamicibacter nicotianae (Prokaryotes > Bacteria > Actinomycetota > Glutamicibacter)
The steps and any description are KEGG's general ones. This genome's genes are matched to them by orthology.

## Reaction sequence 1
1) L-Glutamyl-tRNA(Glu) => (S)-4-Amino-5-oxopentanoate. L-Glutamyl-tRNA(Glu) + NADPH + H+ <=> (S)-4-Amino-5-oxopentanoate + tRNA(Glu) + NADP+ (R04109, EC 1.2.1.70). Catalysed by glutamyl-tRNA reductase: QQS42_11055.
2) (S)-4-Amino-5-oxopentanoate => 5-Aminolevulinate. 5-Aminolevulinate <=> (S)-4-Amino-5-oxopentanoate (R02272, EC 5.4.3.8). Catalysed by glutamate-1-semialdehyde 2,1-aminomutase: hemL (QQS42_11015).
3) 5-Aminolevulinate => Porphobilinogen. 2 5-Aminolevulinate <=> Porphobilinogen + 2 H2O (R00036, EC 4.2.1.24). Catalysed by porphobilinogen synthase: hemB (QQS42_11020).
4) Porphobilinogen => Hydroxymethylbilane. 4 Porphobilinogen + H2O <=> Hydroxymethylbilane + 4 Ammonia (R00084, EC 2.5.1.61). Catalysed by hydroxymethylbilane synthase: hemC (QQS42_11030).
5) Hydroxymethylbilane => Uroporphyrinogen III. Hydroxymethylbilane <=> Uroporphyrinogen III + H2O (R03165, EC 4.2.1.75). Catalysed by uroporphyrinogen-III synthase: QQS42_13870.
6) Uroporphyrinogen III => Precorrin 2. 2 S-Adenosyl-L-methionine + Uroporphyrinogen III <=> 2 S-Adenosyl-L-homocysteine + Precorrin 2 (R03194, EC 2.1.1.107). Catalysed by uroporphyrin-III C-methyltransferase / precorrin-2 dehydrogenase / sirohydrochlorin ferrochelatase: cobA (QQS42_13865); uroporphyrin-III C-methyltransferase: cobA (QQS42_09240).
7) Precorrin 2 => Sirohydrochlorin. Precorrin 2 + NAD+ <=> Sirohydrochlorin + NADH + H+ (R03947, EC 1.3.1.76). Catalysed by uroporphyrin-III C-methyltransferase / precorrin-2 dehydrogenase / sirohydrochlorin ferrochelatase: cobA.
8) Sirohydrochlorin => Siroheme. Siroheme + 2 H+ <=> Fe2+ + Sirohydrochlorin (R02864, EC 4.99.1.4). Catalysed by uroporphyrin-III C-methyltransferase / precorrin-2 dehydrogenase / sirohydrochlorin ferrochelatase: cobA.

## Reaction sequence 2
1) L-Aspartate => Iminoaspartate. L-Aspartate + Oxygen <=> Iminoaspartate + Hydrogen peroxide (R00481, EC 1.4.3.16). Catalysed by L-aspartate oxidase: QQS42_06870. Alternatively: L-Aspartate + NAD+ <=> Iminoaspartate + NADH + H+ (R07410, EC 1.4.1.21). Catalysed by aspartate dehydrogenase: QQS42_01995. Alternatively: L-Aspartate + NADP+ <=> Iminoaspartate + NADPH + H+ (R07407, EC 1.4.1.21). Catalysed by aspartate dehydrogenase: QQS42_01995.
2) Iminoaspartate => Quinolinate. Quinolinate + 2 H2O + Orthophosphate <=> Iminoaspartate + Glycerone phosphate (R04292, EC 2.5.1.72). Catalysed by quinolinate synthase: nadA (QQS42_06865).
3) Quinolinate => Nicotinate D-ribonucleotide. Nicotinate D-ribonucleotide + Diphosphate + CO2 <=> Quinolinate + 5-Phospho-alpha-D-ribose 1-diphosphate (R03348, EC 2.4.2.19). Catalysed by nicotinate-nucleotide pyrophosphorylase (carboxylating): nadC (QQS42_06875).
4) Nicotinate D-ribonucleotide => Deamino-NAD+. ATP + Nicotinate D-ribonucleotide <=> Diphosphate + Deamino-NAD+ (R03005, EC 2.7.7.18). Catalysed by nicotinate-nucleotide adenylyltransferase: nadD (QQS42_09130).
5) Deamino-NAD+ => NAD+. ATP + Deamino-NAD+ + Ammonia <=> AMP + Diphosphate + NAD+ (R00189, EC 6.3.1.5). Catalysed by NAD+ synthase: nadE (QQS42_00985).

## Reaction sequence 3
1) UMP <=> UDP. ATP + UMP <=> ADP + UDP (R00158, EC 2.7.4.22). Catalysed by uridylate kinase: pyrH (QQS42_04945).
2) UDP <=> UTP. ATP + UDP <=> ADP + UTP (R00156, EC 2.7.4.6). Catalysed by nucleoside-diphosphate kinase: ndk (QQS42_09190).
3) UTP => CTP. ATP + UTP + Ammonia <=> ADP + Orthophosphate + CTP (R00571, EC 6.3.4.2). Catalysed by CTP synthase: QQS42_05810. Alternatively: ATP + UTP + L-Glutamine + H2O <=> ADP + Orthophosphate + CTP + L-Glutamate (R00573, EC 6.3.4.2). Catalysed by CTP synthase: QQS42_05810.
4) CTP <=> CDP. ATP + CDP <=> ADP + CTP (R00570, EC 2.7.4.6). Catalysed by nucleoside-diphosphate kinase: ndk.

## Reaction sequence 4
1) Pantothenate => D-4'-Phosphopantothenate. ATP + Pantothenate <=> ADP + D-4'-Phosphopantothenate (R03018, EC 2.7.1.33). Catalysed by type I pantothenate kinase: coaA (QQS42_11640).
2) D-4'-Phosphopantothenate => (R)-4'-Phosphopantothenoyl-L-cysteine. CTP + D-4'-Phosphopantothenate + L-Cysteine <=> CMP + Diphosphate + (R)-4'-Phosphopantothenoyl-L-cysteine (R04231, EC 6.3.2.5). Catalysed by phosphopantothenoylcysteine decarboxylase / phosphopantothenate---cysteine ligase: coaBC (QQS42_08600).
3) (R)-4'-Phosphopantothenoyl-L-cysteine => Pantetheine 4'-phosphate. (R)-4'-Phosphopantothenoyl-L-cysteine <=> Pantetheine 4'-phosphate + CO2 (R03269, EC 4.1.1.36). Catalysed by phosphopantothenoylcysteine decarboxylase / phosphopantothenate---cysteine ligase: coaBC.
4) Pantetheine 4'-phosphate => Dephospho-CoA. ATP + Pantetheine 4'-phosphate <=> Diphosphate + Dephospho-CoA (R03035, EC 2.7.7.3). Catalysed by pantetheine-phosphate adenylyltransferase: coaD (QQS42_07375).
5) Dephospho-CoA => CoA. ATP + Dephospho-CoA <=> ADP + CoA (R00130, EC 2.7.1.24). Catalysed by dephospho-CoA kinase: coaE (QQS42_09995).

## Reaction sequence 5
1) Pimeloyl-[acyl-carrier protein] => 8-Amino-7-oxononanoate. Pimeloyl-[acyl-carrier protein] + L-Alanine <=> 8-Amino-7-oxononanoate + Acyl-carrier protein + CO2 (R10124, EC 2.3.1.47). Catalysed by 8-amino-7-oxononanoate synthase: QQS42_04835.
2) New starting compound: Pimeloyl-CoA => 8-Amino-7-oxononanoate. Pimeloyl-CoA + L-Alanine <=> 8-Amino-7-oxononanoate + CoA + CO2 (R03210, EC 2.3.1.47). Catalysed by 8-amino-7-oxononanoate synthase: QQS42_04835.
3) 8-Amino-7-oxononanoate => 7,8-Diaminononanoate. S-Adenosyl-L-methionine + 8-Amino-7-oxononanoate <=> S-Adenosyl-4-methylthio-2-oxobutanoate + 7,8-Diaminononanoate (R03231, EC 2.6.1.62). Catalysed by adenosylmethionine---8-amino-7-oxononanoate aminotransferase: bioA (QQS42_04840).
4) 7,8-Diaminononanoate => Dethiobiotin. ATP + 7,8-Diaminononanoate + CO2 <=> ADP + Orthophosphate + Dethiobiotin (R03182, EC 6.3.3.3). Catalysed by dethiobiotin synthetase: bioD (QQS42_04825).
5) Dethiobiotin => Biotin. Dethiobiotin + Sulfur donor + 2 S-Adenosyl-L-methionine + 2 e- + 2 H+ <=> Biotin + 2 L-Methionine + 2 5'-Deoxyadenosine (R01078, EC 2.8.1.6). Catalysed by biotin synthase: bioB (QQS42_04845).

## Reaction sequence 6
1) IMP => N6-(1,2-Dicarboxyethyl)-AMP. GTP + IMP + L-Aspartate <=> GDP + Orthophosphate + N6-(1,2-Dicarboxyethyl)-AMP (R01135, EC 6.3.4.4). Catalysed by adenylosuccinate synthase: QQS42_01140.
2) N6-(1,2-Dicarboxyethyl)-AMP => AMP. N6-(1,2-Dicarboxyethyl)-AMP <=> Fumarate + AMP (R01083, EC 4.3.2.2). Catalysed by adenylosuccinate lyase: purB (QQS42_14670).
3) AMP => ADP. ATP + AMP <=> 2 ADP (R00127, EC 2.7.4.3). Catalysed by adenylate kinase: QQS42_11730.
4) ADP => ATP. ATP + NDP <=> ADP + Nucleoside triphosphate (R00331, EC 2.7.4.6). Catalysed by nucleoside-diphosphate kinase: ndk.

## Reaction sequence 7
1) Tetrahydrofolate => 5,10-Methylenetetrahydrofolate. 5,10-Methylenetetrahydrofolate + Glycine + H2O <=> Tetrahydrofolate + L-Serine (R00945, EC 2.1.2.1). Catalysed by glycine hydroxymethyltransferase: glyA (QQS42_13230), glyA (QQS42_13770).
2) 5,10-Methylenetetrahydrofolate <=> 5,10-Methenyltetrahydrofolate. 5,10-Methylenetetrahydrofolate + NADP+ <=> 5,10-Methenyltetrahydrofolate + NADPH (R01220, EC 1.5.1.5). Catalysed by methylenetetrahydrofolate dehydrogenase (NADP+) / methenyltetrahydrofolate cyclohydrolase: QQS42_03830, QQS42_16150.
3) 5,10-Methenyltetrahydrofolate <=> 10-Formyltetrahydrofolate. 5,10-Methenyltetrahydrofolate + H2O <=> 10-Formyltetrahydrofolate + H+ (R01655, EC 3.5.4.9). Catalysed by methylenetetrahydrofolate dehydrogenase (NADP+) / methenyltetrahydrofolate cyclohydrolase: QQS42_03830, QQS42_16150; methenyltetrahydrofolate cyclohydrolase: QQS42_16155.
4) 10-Formyltetrahydrofolate => Tetrahydrofolate. Tetrahydrofolate + Formate + ATP <=> ADP + Orthophosphate + 10-Formyltetrahydrofolate (R00943, EC 6.3.4.3). Catalysed by formate--tetrahydrofolate ligase: QQS42_03460.

## Reaction sequence 8
1) Octanoyl-[acp] => [Lipoyl-carrier protein E2]-N6-octanoyl-L-lysine. Octanoyl-[acp] + Lipoyl-carrier protein E2 <=> [Lipoyl-carrier protein E2]-N6-octanoyl-L-lysine + Acyl-carrier protein (R12427, EC 2.3.1.181). Catalysed by lipoyl(octanoyl) transferase: lipB (QQS42_10550).
2) [Lipoyl-carrier protein E2]-N6-octanoyl-L-lysine => Enzyme N6-(dihydrolipoyl)lysine. [Lipoyl-carrier protein E2]-N6-octanoyl-L-lysine + [Fe-S] cluster scaffold protein carrying a [4Fe-4S]2+ cluster + 2 S-Adenosyl-L-methionine + 2 Reduced [2Fe-2S] ferredoxin + 8 H+ <=> Enzyme N6-(dihydrolipoyl)lysine + [Fe-S] cluster scaffold protein + 2 Hydrogen sulfide + 4 Fe2+ + 2 L-Methionine + 2 5'-Deoxyadenosine + 2 Oxidized [2Fe-2S] ferredoxin (R12423, EC 2.8.1.8). Catalysed by lipoyl synthase: lipA (QQS42_10555).
3) From the substrate of step 1: Octanoyl-[acp] => [Glycine cleavage system H]-N6-octanoyl-L-lysine. Octanoyl-[acp] + Glycine cleavage system H <=> [Glycine cleavage system H]-N6-octanoyl-L-lysine + Acyl-carrier protein (R12428, EC 2.3.1.181). Catalysed by lipoyl(octanoyl) transferase: lipB.
4) [Glycine cleavage system H]-N6-octanoyl-L-lysine => Dihydrolipoylprotein. [Glycine cleavage system H]-N6-octanoyl-L-lysine + [Fe-S] cluster scaffold protein carrying a [4Fe-4S]2+ cluster + 2 S-Adenosyl-L-methionine + 2 Reduced [2Fe-2S] ferredoxin + 8 H+ <=> Dihydrolipoylprotein + [Fe-S] cluster scaffold protein + 2 Hydrogen sulfide + 4 Fe2+ + 2 L-Methionine + 2 5'-Deoxyadenosine + 2 Oxidized [2Fe-2S] ferredoxin (R12424, EC 2.8.1.8). Catalysed by lipoyl synthase: lipA.

## Reaction sequence 9 (genes listed for only part of it)
1) L-Glutamate => L-Glutamyl-tRNA(Glu). tRNA(Glu) + L-Glutamate + ATP <=> L-Glutamyl-tRNA(Glu) + Diphosphate + AMP (R05578, EC 6.1.1.17). Catalysed by glutamyl-tRNA synthetase: gluQRS (QQS42_01655), gltX (QQS42_07270).
2) L-Glutamyl-tRNA(Glu) => (S)-4-Amino-5-oxopentanoate. Reaction R04109 (QQS42_11055), as in step 1 of reaction sequence 1.
3) (S)-4-Amino-5-oxopentanoate => 5-Aminolevulinate. Reaction R02272 (hemL), as in step 2 of reaction sequence 1.
4) 5-Aminolevulinate => Porphobilinogen. Reaction R00036 (hemB), as in step 3 of reaction sequence 1.
5) Porphobilinogen => Hydroxymethylbilane. Reaction R00084 (hemC), as in step 4 of reaction sequence 1.
6) Hydroxymethylbilane => Uroporphyrinogen III. Reaction R03165 (QQS42_13870), as in step 5 of reaction sequence 1.
7) Uroporphyrinogen III => Coproporphyrinogen III. Uroporphyrinogen III <=> Coproporphyrinogen III + 4 CO2 (R03197, EC 4.1.1.37). Catalysed by uroporphyrinogen decarboxylase: hemE (QQS42_11050).
8) Coproporphyrinogen III => Protoporphyrinogen IX. Reaction R03220 or R06895. No gene is listed for this step.
9) Protoporphyrinogen IX => Protoporphyrin. Protoporphyrinogen IX + 3 Oxygen <=> Protoporphyrin + 3 Hydrogen peroxide (R03222, EC 1.3.3.4). Catalysed by protoporphyrinogen/coproporphyrinogen III oxidase: hemG (QQS42_11045).
10) Protoporphyrin => Heme. Protoporphyrin + Fe2+ <=> Heme + 2 H+ (R00310, EC 4.98.1.1). Catalysed by protoporphyrin/coproporphyrin ferrochelatase: QQS42_01575, QQS42_11035.

## Reaction sequence 10 (genes listed for only part of it)
1) GTP => 2,5-Diamino-6-(5-phospho-D-ribosylamino)pyrimidin-4(3H)-one. GTP + 4 H2O <=> Formate + 2,5-Diamino-6-(5-phospho-D-ribosylamino)pyrimidin-4(3H)-one + 2 Orthophosphate (R00425, EC 3.5.4.25). Catalysed by 3,4-dihydroxy 2-butanone 4-phosphate synthase / GTP cyclohydrolase II: QQS42_10170.
2) 2,5-Diamino-6-(5-phospho-D-ribosylamino)pyrimidin-4(3H)-one => 5-Amino-6-(5'-phosphoribosylamino)uracil. 2,5-Diamino-6-(5-phospho-D-ribosylamino)pyrimidin-4(3H)-one + H2O <=> 5-Amino-6-(5'-phosphoribosylamino)uracil + Ammonia (R03459, EC 3.5.4.26). Catalysed by diaminohydroxyphosphoribosylaminopyrimidine deaminase / 5-amino-6-(5-phosphoribosylamino)uracil reductase: ribD (QQS42_10180).
3) 5-Amino-6-(5'-phosphoribosylamino)uracil => 5-Amino-6-(5'-phospho-D-ribitylamino)uracil. 5-Amino-6-(5'-phospho-D-ribitylamino)uracil + NADP+ <=> 5-Amino-6-(5'-phosphoribosylamino)uracil + NADPH + H+ (R03458, EC 1.1.1.193). Catalysed by diaminohydroxyphosphoribosylaminopyrimidine deaminase / 5-amino-6-(5-phosphoribosylamino)uracil reductase: ribD.
4) 5-Amino-6-(5'-phospho-D-ribitylamino)uracil => 5-Amino-6-(1-D-ribitylamino)uracil. Reaction R07280. No gene is listed for this step.
5) New starting compound: D-Ribulose 5-phosphate => L-3,4-Dihydroxybutan-2-one 4-phosphate. D-Ribulose 5-phosphate <=> L-3,4-Dihydroxybutan-2-one 4-phosphate + Formate (R07281, EC 4.1.99.12). Catalysed by 3,4-dihydroxy 2-butanone 4-phosphate synthase / GTP cyclohydrolase II: QQS42_10170.
6) 5-Amino-6-(1-D-ribitylamino)uracil + L-3,4-Dihydroxybutan-2-one 4-phosphate => 6,7-Dimethyl-8-(D-ribityl)lumazine. 5-Amino-6-(1-D-ribitylamino)uracil + L-3,4-Dihydroxybutan-2-one 4-phosphate <=> 6,7-Dimethyl-8-(D-ribityl)lumazine + 2 H2O + Orthophosphate (R04457, EC 2.5.1.78). Catalysed by 6,7-dimethyl-8-ribityllumazine synthase: QQS42_04805, ribH (QQS42_10165).
7) 6,7-Dimethyl-8-(D-ribityl)lumazine => Riboflavin. 2 6,7-Dimethyl-8-(D-ribityl)lumazine <=> Riboflavin + 5-Amino-6-(1-D-ribitylamino)uracil (R00066, EC 2.5.1.9). Catalysed by riboflavin synthase: QQS42_10175.
8) Riboflavin => FMN. ATP + Riboflavin <=> ADP + FMN (R00549, EC 2.7.1.26). Catalysed by riboflavin kinase / FMN adenylyltransferase: QQS42_05220.
9) FMN => FAD. ATP + FMN <=> Diphosphate + FAD (R00161, EC 2.7.7.2). Catalysed by riboflavin kinase / FMN adenylyltransferase: QQS42_05220.

## Reaction sequence 11 (genes listed for only part of it)
1) Chorismate <=> Isochorismate (R01717, EC 5.4.4.2). Catalysed by menaquinone-specific isochorismate synthase: QQS42_12265.
2) Isochorismate => 2-Succinyl-5-enolpyruvyl-6-hydroxy-3-cyclohexene-1-carboxylate. Isochorismate + 2-Oxoglutarate <=> 2-Succinyl-5-enolpyruvyl-6-hydroxy-3-cyclohexene-1-carboxylate + CO2 (R08165, EC 2.2.1.9). Catalysed by 2-succinyl-5-enolpyruvyl-6-hydroxy-3-cyclohexene-1-carboxylate synthase: menD (QQS42_12285).
3) 2-Succinyl-5-enolpyruvyl-6-hydroxy-3-cyclohexene-1-carboxylate => (1R,6R)-6-Hydroxy-2-succinylcyclohexa-2,4-diene-1-carboxylate. Reaction R08166. No gene is listed for this step.
4) (1R,6R)-6-Hydroxy-2-succinylcyclohexa-2,4-diene-1-carboxylate => 2-Succinylbenzoate. 2-Succinylbenzoate + H2O <=> (1R,6R)-6-Hydroxy-2-succinylcyclohexa-2,4-diene-1-carboxylate (R04031, EC 4.2.1.113). Catalysed by o-succinylbenzoate synthase: QQS42_12295.
5) 2-Succinylbenzoate => 2-Succinylbenzoyl-CoA. ATP + 2-Succinylbenzoate + CoA <=> AMP + Diphosphate + 2-Succinylbenzoyl-CoA (R04030, EC 6.2.1.26). Catalysed by o-succinylbenzoate---CoA ligase: QQS42_12470.
6) 2-Succinylbenzoyl-CoA => 1,4-Dihydroxy-2-naphthoyl-CoA. 2-Succinylbenzoyl-CoA <=> 1,4-Dihydroxy-2-naphthoyl-CoA + H2O (R07263, EC 4.1.3.36). Catalysed by naphthoate synthase: QQS42_12465.
7) 1,4-Dihydroxy-2-naphthoyl-CoA => 1,4-Dihydroxy-2-naphthoate. 1,4-Dihydroxy-2-naphthoyl-CoA + H2O <=> 1,4-Dihydroxy-2-naphthoate + CoA (R07262, EC 3.1.2.28). Catalysed by 1,4-dihydroxy-2-naphthoyl-CoA hydrolase: QQS42_17135.
8) 1,4-Dihydroxy-2-naphthoate + all-trans-Polyprenyl diphosphate => Demethylmenaquinol. all-trans-Polyprenyl diphosphate + 1,4-Dihydroxy-2-naphthoate <=> Demethylmenaquinol + Diphosphate + CO2 (R10757, EC 2.5.1.74). Catalysed by 1,4-dihydroxy-2-naphthoate polyprenyltransferase: QQS42_12475.
9) Demethylmenaquinol => Menaquinol. Demethylmenaquinol + S-Adenosyl-L-methionine <=> Menaquinol + S-Adenosyl-L-homocysteine (R09736, EC 2.1.1.163). Catalysed by demethylmenaquinone methyltransferase / 2-methoxy-6-polyprenyl-1,4-benzoquinol methylase: QQS42_00625.

## Reaction sequence 12 (genes listed for only part of it)
1) L-Glutamyl-tRNA(Glu) => (S)-4-Amino-5-oxopentanoate. Reaction R04109 (QQS42_11055), as in step 1 of reaction sequence 1.
2) (S)-4-Amino-5-oxopentanoate => 5-Aminolevulinate. Reaction R02272 (hemL), as in step 2 of reaction sequence 1.
3) 5-Aminolevulinate => Porphobilinogen. Reaction R00036 (hemB), as in step 3 of reaction sequence 1.
4) Porphobilinogen => Hydroxymethylbilane. Reaction R00084 (hemC), as in step 4 of reaction sequence 1.
5) Hydroxymethylbilane => Uroporphyrinogen III. Reaction R03165 (QQS42_13870), as in step 5 of reaction sequence 1.
6) Uroporphyrinogen III => Coproporphyrinogen III. Reaction R03197 (hemE), as in step 7 of reaction sequence 9.
7) Coproporphyrinogen III => Coproporphyrin III. Coproporphyrinogen III + 3 Oxygen <=> Coproporphyrin III + 3 Hydrogen peroxide (R04178, EC 1.3.3.15). Catalysed by protoporphyrinogen/coproporphyrinogen III oxidase: hemG.
8) Coproporphyrin III => Fe-coproporphyrin III. Fe-coproporphyrin III + 2 H+ <=> Coproporphyrin III + Fe2+ (R11329, EC 4.99.1.9). Catalysed by protoporphyrin/coproporphyrin ferrochelatase: QQS42_01575, QQS42_11035.
9) Fe-coproporphyrin III => Heme. Reaction R11522. No gene is listed for this step.

## Reaction sequence 13 (genes listed for only part of it)
1) GTP => Formamidopyrimidine nucleoside triphosphate. GTP + H2O <=> Formamidopyrimidine nucleoside triphosphate (R00428, EC 3.5.4.16). Catalysed by GTP cyclohydrolase IA: folE (QQS42_00395).
2) Formamidopyrimidine nucleoside triphosphate => 2,5-Diaminopyrimidine nucleoside triphosphate. Formamidopyrimidine nucleoside triphosphate + H2O <=> 2,5-Diaminopyrimidine nucleoside triphosphate + Formate (R05046, EC 3.5.4.16). Catalysed by GTP cyclohydrolase IA: folE.
3) 2,5-Diaminopyrimidine nucleoside triphosphate <=> 2,5-Diamino-6-(5'-triphosphoryl-3',4'-trihydroxy-2'-oxopentyl)-amino-4-oxopyrimidine (R05048, EC 3.5.4.16). Catalysed by GTP cyclohydrolase IA: folE.
4) 2,5-Diamino-6-(5'-triphosphoryl-3',4'-trihydroxy-2'-oxopentyl)-amino-4-oxopyrimidine => 7,8-Dihydroneopterin 3'-triphosphate. 7,8-Dihydroneopterin 3'-triphosphate + H2O <=> 2,5-Diamino-6-(5'-triphosphoryl-3',4'-trihydroxy-2'-oxopentyl)-amino-4-oxopyrimidine (R04639, EC 3.5.4.16). Catalysed by GTP cyclohydrolase IA: folE.
5) 7,8-Dihydroneopterin 3'-triphosphate => Dihydroneopterin phosphate. Reaction R04638. No gene is listed for this step.
6) Dihydroneopterin phosphate => 7,8-Dihydroneopterin. Reaction R04621. No gene is listed for this step.
  Alternative to steps 5-6: 7,8-Dihydroneopterin 3'-triphosphate => 7,8-Dihydroneopterin. 7,8-Dihydroneopterin 3'-triphosphate + 3 H2O <=> 7,8-Dihydroneopterin + 3 Orthophosphate (R04620, EC 3.1.3.1). Catalysed by alkaline phosphatase D: QQS42_01615.
7) 7,8-Dihydroneopterin => 6-(Hydroxymethyl)-7,8-dihydropterin. 7,8-Dihydroneopterin <=> Glycolaldehyde + 6-(Hydroxymethyl)-7,8-dihydropterin (R03504, EC 4.1.2.25). Catalysed by dihydroneopterin aldolase / 2-amino-4-hydroxy-6-hydroxymethyldihydropteridine diphosphokinase: folK (QQS42_00405).
8) 6-(Hydroxymethyl)-7,8-dihydropterin => 6-Hydroxymethyl-7,8-dihydropterin diphosphate. ATP + 6-(Hydroxymethyl)-7,8-dihydropterin <=> AMP + 6-Hydroxymethyl-7,8-dihydropterin diphosphate (R03503, EC 2.7.6.3). Catalysed by dihydroneopterin aldolase / 2-amino-4-hydroxy-6-hydroxymethyldihydropteridine diphosphokinase: folK.
9) From the product of step 7: 6-(Hydroxymethyl)-7,8-dihydropterin => Dihydropteroate. 6-(Hydroxymethyl)-7,8-dihydropterin + 4-Aminobenzoate <=> Dihydropteroate + H2O (R03066, EC 2.5.1.15). Catalysed by dihydropteroate synthase: folP (QQS42_00400), folP (QQS42_10870).
10) From the product of step 8: 6-Hydroxymethyl-7,8-dihydropterin diphosphate => Dihydropteroate. 6-Hydroxymethyl-7,8-dihydropterin diphosphate + 4-Aminobenzoate <=> Diphosphate + Dihydropteroate (R03067, EC 2.5.1.15). Catalysed by dihydropteroate synthase: folP.
11) Dihydropteroate => Dihydrofolate. ATP + Dihydropteroate + L-Glutamate <=> ADP + Orthophosphate + Dihydrofolate (R02237, EC 6.3.2.12, 6.3.2.17). Catalysed by dihydrofolate synthase / folylpolyglutamate synthase: QQS42_09200.
12) Dihydrofolate <=> Tetrahydrofolate. Tetrahydrofolate + NAD+ <=> Dihydrofolate + NADH + H+ (R00936, EC 1.5.1.3). Catalysed by dihydrofolate reductase: QQS42_12015. Alternatively: Tetrahydrofolate + NADP+ <=> Dihydrofolate + NADPH + H+ (R00939, EC 1.5.1.3). Catalysed by dihydrofolate reductase: QQS42_12015.

## Reaction sequence 14
1) L-Glutamine => Carbamoyl phosphate. 2 ATP + L-Glutamine + HCO3- + H2O <=> 2 ADP + Orthophosphate + L-Glutamate + Carbamoyl phosphate (R00575, EC 6.3.5.5). Catalysed by carbamoyl-phosphate synthase large subunit: carB (QQS42_08625); carbamoyl-phosphate synthase small subunit: carA (QQS42_08630).
2) Carbamoyl phosphate => N-Carbamoyl-L-aspartate. Carbamoyl phosphate + L-Aspartate <=> Orthophosphate + N-Carbamoyl-L-aspartate (R01397, EC 2.1.3.2). Catalysed by aspartate carbamoyltransferase catalytic subunit: QQS42_08645.
3) N-Carbamoyl-L-aspartate => (S)-Dihydroorotate. (S)-Dihydroorotate + H2O <=> N-Carbamoyl-L-aspartate (R01993, EC 3.5.2.3). Catalysed by dihydroorotase: QQS42_08640.
4) (S)-Dihydroorotate => Orotate. (S)-Dihydroorotate + Quinone <=> Orotate + Hydroquinone (R01868, EC 1.3.5.2). Catalysed by dihydroorotate dehydrogenase: QQS42_08425.
5) Orotate + 5-Phospho-alpha-D-ribose 1-diphosphate => Orotidine 5'-phosphate. Orotidine 5'-phosphate + Diphosphate <=> Orotate + 5-Phospho-alpha-D-ribose 1-diphosphate (R01870, EC 2.4.2.10). Catalysed by orotate phosphoribosyltransferase: pyrE (QQS42_00995).
6) Orotidine 5'-phosphate => UMP. Orotidine 5'-phosphate <=> UMP + CO2 (R00965, EC 4.1.1.23). Catalysed by orotidine-5'-phosphate decarboxylase: pyrF (QQS42_08620).

## Reaction sequence 15 (genes listed for only part of it)
1) Sulfur-carrier protein => Adenylyl-[sulfur-carrier protein]. Reaction R07459. No gene is listed for this step.
2) Adenylyl-[sulfur-carrier protein] => Thiocarboxy-[sulfur-carrier protein]. Reaction R07461. No gene is listed for this step.
3) New starting compound: Glycine => Iminoglycine. Glycine + Oxygen <=> Iminoglycine + Hydrogen peroxide (R07463, EC 1.4.3.19). Catalysed by glycine oxidase: thiO (QQS42_11235).
4) 1-Deoxy-D-xylulose 5-phosphate + Iminoglycine + Thiocarboxy-[sulfur-carrier protein] => 2-[(2R,5Z)-2-Carboxy-4-methylthiazol-5(2H)-ylidene]ethyl phosphate. 1-Deoxy-D-xylulose 5-phosphate + Iminoglycine + Thiocarboxy-[sulfur-carrier protein] <=> 2-[(2R,5Z)-2-Carboxy-4-methylthiazol-5(2H)-ylidene]ethyl phosphate + Sulfur-carrier protein + 2 H2O (R10247, EC 2.8.1.10). Catalysed by thiazole synthase: QQS42_11225.
5) 2-[(2R,5Z)-2-Carboxy-4-methylthiazol-5(2H)-ylidene]ethyl phosphate => 2-(2-Carboxy-4-methylthiazol-5-yl)ethyl phosphate. Reaction R09977. No gene is listed for this step.
6) New starting compound: Aminoimidazole ribotide => 4-Amino-2-methyl-5-(phosphooxymethyl)pyrimidine. Aminoimidazole ribotide + S-Adenosyl-L-methionine <=> 4-Amino-2-methyl-5-(phosphooxymethyl)pyrimidine + 5'-Deoxyadenosine + L-Methionine + Formate + CO (R03472, EC 4.1.99.17). Catalysed by phosphomethylpyrimidine synthase: thiC (QQS42_12170).
7) 4-Amino-2-methyl-5-(phosphooxymethyl)pyrimidine => 4-Amino-5-hydroxymethyl-2-methylpyrimidine diphosphate. ATP + 4-Amino-2-methyl-5-(phosphooxymethyl)pyrimidine <=> ADP + 4-Amino-5-hydroxymethyl-2-methylpyrimidine diphosphate (R04509, EC 2.7.4.7). Catalysed by hydroxymethylpyrimidine kinase / phosphomethylpyrimidine kinase / thiamine-phosphate diphosphorylase: thiD (QQS42_00245).
8) 4-Amino-5-hydroxymethyl-2-methylpyrimidine diphosphate + 2-(2-Carboxy-4-methylthiazol-5-yl)ethyl phosphate => Thiamin monophosphate. 4-Amino-5-hydroxymethyl-2-methylpyrimidine diphosphate + 2-(2-Carboxy-4-methylthiazol-5-yl)ethyl phosphate <=> Thiamin monophosphate + Diphosphate + CO2 (R10712, EC 2.5.1.3). Catalysed by thiamine-phosphate pyrophosphorylase: thiE (QQS42_00250); hydroxymethylpyrimidine kinase / phosphomethylpyrimidine kinase / thiamine-phosphate diphosphorylase: thiD.
9) Thiamin monophosphate => Thiamin diphosphate. ATP + Thiamin monophosphate <=> ADP + Thiamin diphosphate (R00617, EC 2.7.4.16). Catalysed by thiamine-monophosphate kinase: thiL (QQS42_07300).

## Reaction sequence 16 (genes listed for only part of it)
1) L-Tryptophan => L-Formylkynurenine. L-Tryptophan + Oxygen <=> L-Formylkynurenine (R00678, EC 1.13.11.11). Catalysed by tryptophan 2,3-dioxygenase: kynA (QQS42_03320).
2) L-Formylkynurenine => L-Kynurenine. Reaction R01959. No gene is listed for this step.
3) L-Kynurenine => 3-Hydroxy-L-kynurenine. Reaction R01960. No gene is listed for this step.
4) 3-Hydroxy-L-kynurenine => 3-Hydroxyanthranilate. 3-Hydroxy-L-kynurenine + H2O <=> 3-Hydroxyanthranilate + L-Alanine (R02668, EC 3.7.1.3). Catalysed by kynureninase: kynU (QQS42_01100).
5) 3-Hydroxyanthranilate => 2-Amino-3-carboxymuconate semialdehyde. Reaction R02665. No gene is listed for this step.
6) 2-Amino-3-carboxymuconate semialdehyde => Quinolinate. Quinolinate + H2O <=> 2-Amino-3-carboxymuconate semialdehyde (R04293). Non-enzymatic.
7) Quinolinate => Nicotinate D-ribonucleotide. Reaction R03348 (nadC), as in step 3 of reaction sequence 2.
8) Nicotinate D-ribonucleotide => Deamino-NAD+. Reaction R03005 (nadD), as in step 4 of reaction sequence 2.
9) Deamino-NAD+ => NAD+. Reaction R00189 (nadE), as in step 5 of reaction sequence 2.

## Reaction sequence 17 (genes listed for only part of it)
1) L-Valine <=> 3-Methyl-2-oxobutanoic acid. L-Valine + 2-Oxoglutarate <=> 3-Methyl-2-oxobutanoic acid + L-Glutamate (R01214, EC 2.6.1.42). Catalysed by branched-chain amino acid aminotransferase: QQS42_07255.
2) 3-Methyl-2-oxobutanoic acid => 2-Dehydropantoate. 5,10-Methylenetetrahydrofolate + 3-Methyl-2-oxobutanoic acid + H2O <=> Tetrahydrofolate + 2-Dehydropantoate (R01226, EC 2.1.2.11). Catalysed by 3-methyl-2-oxobutanoate hydroxymethyltransferase: panB (QQS42_10600).
3) 2-Dehydropantoate => (R)-Pantoate. Reaction R02472. No gene is listed for this step.
4) New starting compound: L-Aspartate => beta-Alanine. L-Aspartate <=> beta-Alanine + CO2 (R00489, EC 4.1.1.11). Catalysed by aspartate 1-decarboxylase: QQS42_13910.
5) (R)-Pantoate + beta-Alanine => Pantothenate. ATP + (R)-Pantoate + beta-Alanine <=> AMP + Diphosphate + Pantothenate (R02473, EC 6.3.2.1). Catalysed by pantoate--beta-alanine ligase: panC (QQS42_00430).

## Reaction sequence 18 (genes listed for only part of it)
1) GTP => (8S)-3',8-Cyclo-7,8-dihydroguanosine 5'-triphosphate. GTP + S-Adenosyl-L-methionine + Reduced acceptor <=> (8S)-3',8-Cyclo-7,8-dihydroguanosine 5'-triphosphate + 5'-Deoxyadenosine + L-Methionine + Acceptor (R09394, EC 4.1.99.22). Catalysed by GTP 3',8-cyclase: moaA (QQS42_02245).
2) (8S)-3',8-Cyclo-7,8-dihydroguanosine 5'-triphosphate => Precursor Z. (8S)-3',8-Cyclo-7,8-dihydroguanosine 5'-triphosphate + H2O <=> Precursor Z + Diphosphate (R11372, EC 4.6.1.17). Catalysed by cyclic pyranopterin monophosphate synthase: moaC (QQS42_02210).
3) Precursor Z => Molybdopterin. Precursor Z + 2 Thiocarboxy-[sulfur-carrier protein] <=> Molybdopterin + 2 Sulfur-carrier protein (R09395, EC 2.8.1.12). Catalysed by molybdopterin synthase catalytic subunit: QQS42_02230.
4) Molybdopterin => Adenylated molybdopterin. Reaction R09726. No gene is listed for this step.
5) Adenylated molybdopterin => Molybdoenzyme molybdenum cofactor. Adenylated molybdopterin + Molybdate <=> Molybdoenzyme molybdenum cofactor + AMP + H2O (R09735, EC 2.10.1.1). Catalysed by molybdopterin molybdotransferase: QQS42_02215, QQS42_02265.

## Further reactions
  Malonyl-[acp] methyl ester => 3-Ketoglutaryl-[acp] methyl ester. Malonyl-[acp] methyl ester + Malonyl-[acyl-carrier protein] <=> 3-Ketoglutaryl-[acp] methyl ester + CO2 + Acyl-carrier protein (R10115, EC 2.3.1.179). Catalysed by 3-oxoacyl-[acyl-carrier-protein] synthase II: fabF (QQS42_07750).
  3-Ketoglutaryl-[acp] methyl ester => 3-Hydroxyglutaryl-[acp] methyl ester. 3-Ketoglutaryl-[acp] methyl ester + NADPH + H+ <=> 3-Hydroxyglutaryl-[acp] methyl ester + NADP+ (R10116, EC 1.1.1.100). Catalysed by 3-oxoacyl-[acyl-carrier protein] reductase: QQS42_08035, QQS42_08130.
  Glutaryl-[acp] methyl ester => 3-Ketopimeloyl-[acp] methyl ester. Glutaryl-[acp] methyl ester + Malonyl-[acyl-carrier protein] <=> 3-Ketopimeloyl-[acp] methyl ester + CO2 + Acyl-carrier protein (R10119, EC 2.3.1.179). Catalysed by 3-oxoacyl-[acyl-carrier-protein] synthase II: fabF.
  3-Ketopimeloyl-[acp] methyl ester => 3-Hydroxypimeloyl-[acp] methyl ester. 3-Ketopimeloyl-[acp] methyl ester + NADPH + H+ <=> 3-Hydroxypimeloyl-[acp] methyl ester + NADP+ (R10120, EC 1.1.1.100). Catalysed by 3-oxoacyl-[acyl-carrier protein] reductase: QQS42_08035, QQS42_08130.
  2-Methoxy-6-all-trans-polyprenyl-1,4-benzoquinol => 5-Methoxy-2-methyl-3-(all-trans-polyprenyl)benzene-1,4-diol. S-Adenosyl-L-methionine + 2-Methoxy-6-all-trans-polyprenyl-1,4-benzoquinol <=> S-Adenosyl-L-homocysteine + 5-Methoxy-2-methyl-3-(all-trans-polyprenyl)benzene-1,4-diol (R09737, EC 2.1.1.201). Catalysed by demethylmenaquinone methyltransferase / 2-methoxy-6-polyprenyl-1,4-benzoquinol methylase: QQS42_00625.
  D-Fructose 6-phosphate => D-Mannose 6-phosphate. D-Mannose 6-phosphate <=> D-Fructose 6-phosphate (R00772, EC 5.3.1.8). Catalysed by mannose-6-phosphate isomerase: manA (QQS42_04115).
  D-Glucose 1-phosphate => UDP-glucose. UTP + D-Glucose 1-phosphate <=> Diphosphate + UDP-glucose (R00289, EC 2.7.7.9). Catalysed by UTP--glucose-1-phosphate uridylyltransferase: galU (QQS42_07380).
  UDP-glucose => UDP-glucuronate. UDP-glucose + H2O + 2 NAD+ <=> UDP-glucuronate + 2 NADH + 2 H+ (R00286, EC 1.1.1.22). Catalysed by UDPglucose 6-dehydrogenase: QQS42_11660.
  2-Oxo-3-hydroxy-4-phosphobutanoate <=> O-Phospho-4-hydroxy-L-threonine. O-Phospho-4-hydroxy-L-threonine + 2-Oxoglutarate <=> 2-Oxo-3-hydroxy-4-phosphobutanoate + L-Glutamate (R05085, EC 2.6.1.52). Catalysed by phosphoserine aminotransferase: serC (QQS42_03035).
  3-Aminopropanal => beta-Alanine. 3-Aminopropanal + NAD+ + H2O <=> beta-Alanine + NADH + H+ (R00904, EC 1.2.1.3). Catalysed by aldehyde dehydrogenase (NAD+): QQS42_00270, QQS42_16245.
  8-Amino-7-(carboxyamino)nonanoate => Dethiobiotin. 8-Amino-7-(carboxyamino)nonanoate + ATP <=> Dethiobiotin + ADP + Orthophosphate (R12934, EC 6.3.3.3). Catalysed by dethiobiotin synthetase: bioD.
  D-Ribose 5-phosphate + D-Glyceraldehyde 3-phosphate + L-Glutamine => Pyridoxal phosphate. D-Ribose 5-phosphate + D-Glyceraldehyde 3-phosphate + L-Glutamine <=> Pyridoxal phosphate + L-Glutamate + 3 H2O + Orthophosphate (R10089, EC 4.3.3.6). Catalysed by pyridoxal 5'-phosphate synthase pdxS subunit: pdxS (QQS42_08845); pyridoxal 5'-phosphate synthase pdxT subunit: pdxT (QQS42_08805).
  Chorismate => 4-Amino-4-deoxychorismate. Chorismate + L-Glutamine <=> 4-Amino-4-deoxychorismate + L-Glutamate (R01716, EC 2.6.1.85). Catalysed by para-aminobenzoate synthetase component II: QQS42_00115; para-aminobenzoate synthetase: QQS42_12855.
  4-Amino-4-deoxychorismate => 4-Aminobenzoate. 4-Amino-4-deoxychorismate <=> 4-Aminobenzoate + Pyruvate (R05553, EC 4.1.3.38). Catalysed by 4-amino-4-deoxychorismate lyase: QQS42_12865.
  Phylloquinone => Phylloquinol. Phylloquinone + NADH + H+ <=> Phylloquinol + NAD+ (R03816, EC 1.6.5.2). Catalysed by NAD(P)H dehydrogenase (quinone): QQS42_01400, QQS42_16630.
  Heme => Heme O. Heme + H2O + trans,trans-Farnesyl diphosphate <=> Heme O + Diphosphate (R07411, EC 2.5.1.141). Catalysed by heme o synthase: QQS42_09790.
  Heme O => Heme A. Heme O + H2O + 2 Acceptor <=> Heme A + 2 Reduced acceptor (R07412, EC 1.17.99.9). Catalysed by heme a synthase: QQS42_04160, QQS42_09785.
  GTP => 7,8-Dihydroneopterin 3'-triphosphate. GTP + H2O <=> 7,8-Dihydroneopterin 3'-triphosphate + Formate (R00424, EC 3.5.4.16). Catalysed by GTP cyclohydrolase IA: folE.
  4-Methyl-5-(2-phosphooxyethyl)thiazole + 4-Amino-5-hydroxymethyl-2-methylpyrimidine diphosphate => Thiamin monophosphate. 4-Amino-5-hydroxymethyl-2-methylpyrimidine diphosphate + 4-Methyl-5-(2-phosphooxyethyl)thiazole <=> Diphosphate + Thiamin monophosphate (R03223, EC 2.5.1.3). Catalysed by thiamine-phosphate pyrophosphorylase: thiE; hydroxymethylpyrimidine kinase / phosphomethylpyrimidine kinase / thiamine-phosphate diphosphorylase: thiD.
  Menaquinone => Menaquinol. Menaquinone + H+ + NADH <=> Menaquinol + NAD+ (R02964, EC 1.6.5.2). Catalysed by NAD(P)H dehydrogenase (quinone): QQS42_01400, QQS42_16630.
  NAD+ => NADP+. ATP + NAD+ <=> ADP + NADP+ (R00104, EC 2.7.1.23). Catalysed by NAD+ kinase: QQS42_05800.
  Dihydrofolate <=> Folate. Dihydrofolate + NAD+ <=> Folate + NADH + H+ (R02235, EC 1.5.1.3). Catalysed by dihydrofolate reductase: QQS42_12015.
  Folate => Tetrahydrofolate. Tetrahydrofolate + 2 NAD+ <=> Folate + 2 NADH + 2 H+ (R00937, EC 1.5.1.3). Catalysed by dihydrofolate reductase: QQS42_12015.
  Tetrahydrofolate <=> THF-L-glutamate. ATP + Tetrahydrofolate + L-Glutamate <=> ADP + Orthophosphate + THF-L-glutamate (R00942, EC 6.3.2.17). Catalysed by dihydrofolate synthase / folylpolyglutamate synthase: QQS42_09200.
  Folate => Tetrahydrofolate. Tetrahydrofolate + 2 NADP+ <=> Folate + 2 NADPH + 2 H+ (R00940, EC 1.5.1.3). Catalysed by dihydrofolate reductase: QQS42_12015.
  Dihydrofolate <=> Folate. Dihydrofolate + NADP+ <=> Folate + NADPH + H+ (R02236, EC 1.5.1.3). Catalysed by dihydrofolate reductase: QQS42_12015.
  4-Amino-5-hydroxymethyl-2-methylpyrimidine => 4-Amino-2-methyl-5-(phosphooxymethyl)pyrimidine. ATP + 4-Amino-5-hydroxymethyl-2-methylpyrimidine <=> ADP + 4-Amino-2-methyl-5-(phosphooxymethyl)pyrimidine (R03471, EC 2.7.1.49). Catalysed by hydroxymethylpyrimidine kinase / phosphomethylpyrimidine kinase / thiamine-phosphate diphosphorylase: thiD.
  5-(2-Hydroxyethyl)-4-methylthiazole => 4-Methyl-5-(2-phosphooxyethyl)thiazole. ATP + 5-(2-Hydroxyethyl)-4-methylthiazole <=> ADP + 4-Methyl-5-(2-phosphooxyethyl)thiazole (R04448, EC 2.7.1.50). Catalysed by hydroxyethylthiazole kinase: thiM (QQS42_00255).
  Enzyme N6-(dihydrolipoyl)lysine <=> Enzyme N6-(lipoyl)lysine. Enzyme N6-(dihydrolipoyl)lysine + NAD+ <=> Enzyme N6-(lipoyl)lysine + NADH + H+ (R07618, EC 1.8.1.4). Catalysed by dihydrolipoyl dehydrogenase: lpdA (QQS42_10530).
  Pyridoxal <=> Pyridoxal phosphate. ATP + Pyridoxal <=> ADP + Pyridoxal phosphate (R00174, EC 2.7.1.35). Catalysed by pyridoxine kinase: QQS42_01855.
  L-Methionine => S-Adenosyl-L-methionine. Orthophosphate + Diphosphate + S-Adenosyl-L-methionine <=> ATP + L-Methionine + H2O (R00177, EC 2.5.1.6). Catalysed by S-adenosylmethionine synthetase: metK (QQS42_08595).
  Nicotinamide => Nicotinate. Nicotinamide + H2O <=> Nicotinate + Ammonia (R01268, EC 3.5.1.19). Catalysed by nicotinamidase/pyrazinamidase: QQS42_06405.
  Nicotinate => Nicotinate D-ribonucleotide. Nicotinate D-ribonucleotide + Diphosphate + ADP + Orthophosphate <=> Nicotinate + 5-Phospho-alpha-D-ribose 1-diphosphate + ATP + H2O + H+ (R01724, EC 6.3.4.21). Catalysed by nicotinate phosphoribosyltransferase: QQS42_06410.
  Pyridoxine <=> Pyridoxine phosphate. ATP + Pyridoxine <=> ADP + Pyridoxine phosphate (R01909, EC 2.7.1.35). Catalysed by pyridoxine kinase: QQS42_01855.
  L-Cysteine => [Enzyme]-S-sulfanylcysteine. [Enzyme]-cysteine + L-Cysteine <=> [Enzyme]-S-sulfanylcysteine + L-Alanine (R07460, EC 2.8.1.7). Catalysed by cysteine desulfurase: QQS42_06880, QQS42_10860.
  Octanoic acid => [Lipoyl-carrier protein E2]-N6-octanoyl-L-lysine. ATP + Octanoic acid + Lipoyl-carrier protein E2 <=> [Lipoyl-carrier protein E2]-N6-octanoyl-L-lysine + AMP + Diphosphate (R12429, EC 6.3.1.20). Catalysed by lipoate---protein ligase: QQS42_08080.
  7,8-Dihydrobiopterin => Tetrahydrobiopterin. Tetrahydrobiopterin + NADP+ <=> 7,8-Dihydrobiopterin + NADPH + H+ (R11765, EC 1.5.1.3). Catalysed by dihydrofolate reductase: QQS42_12015.
  THF-polyglutamate <=> THF-polyglutamate. ATP + THF-polyglutamate(n) + L-Glutamate <=> ADP + Orthophosphate + THF-polyglutamate(n+1) (R04241, EC 6.3.2.17). Catalysed by dihydrofolate synthase / folylpolyglutamate synthase: QQS42_09200.

Name of this pathway: Biosynthesis of cofactors - Glutamicibacter nicotianae
KEGG pathway gnc01240
Class: Pathway map

## Modules complete in this genome
  Adenine ribonucleotide biosynthesis, IMP => ADP,ATP (M00049)
  Pyrimidine ribonucleotide biosynthesis, UMP => UDP/UTP,CDP/CTP (M00052)
  C1-unit interconversion, prokaryotes (M00140)
  NAD biosynthesis, aspartate => quinolinate => NAD (M00115)
  Coenzyme A biosynthesis, pantothenate => CoA (M00120)
  Biotin biosynthesis, pimeloyl-ACP/CoA => biotin (M00123)
  Siroheme biosynthesis, glutamyl-tRNA => siroheme (M00846)
  Lipoic acid biosynthesis, plants and bacteria, octanoyl-ACP => dihydrolipoyl-E2/H (M00881)
  Pyridoxal phosphate biosynthesis, R5P + glyceraldehyde-3P + glutamine => pyridoxal-P (M00916)
